iHBEC (MSBIDynamics/HMPV-Host-VBOF): genome-scale metabolic model of Homo sapiens
File iHBEC.xml in the GitHub repository MSBIDynamics/HMPV-Host-VBOF.
A genome-scale metabolic model of human bronchial epithelial cells (HBECs) that was automatically derived from Recon 1 with the biomass objective function of SARS-CoV-2 (coronavirus 2019-nCoV) using the software pymCADRE.

The model has 2047 reactions, 1442 metabolites and 1390 genes. Metabolites by compartment: cytosol 650, extracellular space 276, mitochondria 251, peroxisome/glyoxysome 92, endoplasmic reticulum 85, nucleus 46, lysosome 42.
The model file names no subsystems; reactions are grouped by the subsystem or pathway that their identifiers have in BiGG, VMH, KEGG or MetaCyc, so a group may be only a fragment of its pathway.

Subsystems (reactions, genes):
- Transport, extracellular: 360, 182
- Exchange and demand reactions: 274, 0
- Transport, Mitochondrial: 143, 29
- Carnitine shuttle: 81, 6
- Nucleotide Salvage Pathway: 56, 75
- Transport, Peroxisomal: 51, 1
- Transport, Endoplasmic Reticular: 50, 3
- Folate Metabolism: 49, 22
- Nucleotides: 46, 30
- Fatty acid activation: 35, 10
- Glycerophospholipid metabolism: 33, 59
- Bile Acid Biosynthesis: 33, 14
- Tyrosine metabolism: 31, 33
- Valine, leucine, and isoleucine metabolism: 28, 29
- Alternate Carbon Metabolism: 28, 46
- Fatty acid oxidation: 28, 5
- Inositol phosphate metabolism: 28, 54
- Transport, Nuclear: 27, 0
- Cholesterol metabolism: 27, 17
- Cofactor and Prosthetic Group Biosynthesis: 27, 26
- Arginine and proline metabolism: 24, 21
- Fatty acid elongation: 24, 5
- Transport, Lysosomal: 23, 23
- Glycolysis / Gluconeogenesis: 23, 56
- Steroid Metabolism: 23, 17
- Pyruvate metabolism: 21, 36
- Purine and Pyrimidine Biosynthesis: 19, 16
- Fatty acid oxidation, peroxisome: 17, 4
- Cysteine Metabolism: 16, 16
- Sphingolipid metabolism: 16, 13
- Citric Acid Cycle: 16, 26
- VITAMIN A METABOLISM: 15, 14
- Glycine, serine and threonine metabolism: 14, 13
- Tryptophan metabolism: 14, 18
- NAD Metabolism: 14, 12
- Lysine metabolism: 12, 9
- EICOSANOID METABOLISM: 12, 11
- Biotin metabolism: 12, 2
- Purine metabolism: 11, 7
- N-Glycan Degradation: 11, 10
- CYP Metabolism: 10, 13
- Glutamate metabolism: 10, 13
- Urea cycle/amino group metabolism: 10, 9
- Starch and sucrose metabolism: 10, 21
- Pentose phosphate pathway: 10, 9
- Histidine metabolism: 9, 18
- Aminosugar metabolism: 8, 12
- Triacylglycerol Synthesis: 8, 20
- Alanine and Aspartate Metabolism: 8, 9
- R Group Synthesis: 8, 0
- Pyrimidine catabolism: 7, 5
- Pentose and glucuronate interconversions: 7, 4
- Fatty Acid Metabolism: 7, 5
- Glutathione metabolism: 7, 13
- Steroid biosynthesis: 7, 8
- Fructose and mannose metabolism: 7, 14
- Methylglyoxal Metabolism: 6, 7
- Taurine and hypotaurine metabolism: 6, 5
- ROS Detoxification: 6, 4
- Reactions with no subsystem: 6, 3
- Propanoate metabolism: 5, 9
- Heme Biosynthesis: 5, 3
- Vitamin D: 5, 2
- Methionine Metabolism: 5, 8
- Oxidative Phosphorylation: 5, 47
- Intracellular demand: 5, 0
- Pyrimidine metabolism: 5, 3
- Glyoxylate and dicarboxylate metabolism: 5, 13
- Cell Envelope Biosynthesis: 5, 8
- Hyaluronan metabolism: 5, 6
- beta-Alanine metabolism: 4, 9
- Phenylalanine metabolism: 4, 9
- Glycine and Serine Metabolism: 4, 5
- C5-Branched dibasic acid metabolism: 4, 3
- D-Alanine metabolism: 3, 3
- Limonene and pinene degradation: 3, 2
- Thiamine metabolism: 3, 2
- Purine catabolism: 3, 1
- Riboflavin metabolism: 2, 2
- Aminosugars metabolism: 2, 2
- Butanoate metabolism: 2, 8
- Heme Degradation: 2, 4
- Tyrosine, Tryptophan, and Phenylalanine Metabolism: 2, 2
- Tetrahydrobiopterin: 2, 2
- Galactose metabolism: 2, 2
- Anaplerotic Reactions: 2, 2
- (aminomethyl)phosphonate degradation: 2, 3
- Aromatic Acid Breakdown: 1, 4
- Transport: 1, 1
- Ascorbate and aldarate metabolism: 1, 2
- Membrane Lipid Metabolism: 1, 2
- Fatty acid synthesis: 1, 1
- Murein Recycling: 1, 1
- IMP Biosynthesis: 1, 1
- Nucleotide Metabolism: 1, 1
- Pyrimidine Biosynthesis: 1, 1
- C4 photosynthetic carbon assimilation cycle, NAD-ME type: 1, 0
- C4 photosynthetic carbon assimilation cycle, NADP-ME type: 1, 0
- Fatty Acid Degradation: 1, 1
- Methane metabolism: 1, 1
- Keratan sulfate degradation: 1, 1
- Proline Metabolism: 1, 0
- Glyoxylate Metabolism: 1, 1
- Nitrogen metabolism: 1, 9
- Tyr, Phe, Trp Biosynthesis: 1, 1
- Transport, Glycosomal: 1, 0
- CoA Biosynthesis: 1, 1
- Redox Metabolism: 1, 1
- Vitamin B6 metabolism: 1, 1

Biomass reaction biomass_hbec: 0.396559 L-Alanine + 0.0114991 Lysophosphatidic acid (homo sapiens) + 0.0486641 AMP + 0.325725 L-Arginine + 0.215408 L-Asparagine + 0.282759 L-Aspartate + 25.1735 ATP + 0.020931 Chsterol c + 0.0423732 CMP + 0.127154 L-Cysteine + 0.0036682 Diacylglycerol (homo sapiens) + 0.0214953 DAMP + 0.0149374 DCMP + 0.0149374 DGMP + 0.0214953 DTMP + 0.280437 L-Glutamine + 0.424429 L-Glutamate + 0.366948 Glycine + 0.0437109 GMP + 25.1735 H2O + 0.00485078 Hexadecanoate (n-C16:0) + 0.00122229 Hexadecenoate (n-C16:1) + 0.153863 L-Histidine + 0.259535 L-Isoleucine + 0.580614 L-Leucine + 0.351852 L-Lysine + 0.126574 L-Methionine + 0.00473671 Octadecanoate (n-C18:0) + 0.00385312 Octadecenoate (n-C18:1) + 0.00374169 Phosphatidylinositol (homo sapiens) + 0.0315271 Phosphatidylcholine (homo sapiens) + 0.0211071 Phosphatidylethanolamine (homo sapiens) + 0.00891802 Phosphatidylglycerol (homo sapiens) + 0.214247 L-Phenylalanine + 0.346627 L-Proline + 0.00102465 Phosphatidylserine (homo sapiens) + 0.476684 L-Serine + 0.00704971 Sphingomyelin (homo sapiens) + 0.00274244 Triacylglycerol (homo sapiens) + 0.303661 L-Threonine + 0.0696737 L-Tryptophan + 0.00136164 Tetradecanoate (n-C14:0) + 0.156185 L-Tyrosine + 0.0460248 UMP + 0.347207 L-Valine => 25.1735 ADP + 25.1735 H+ + 25.1735 Phosphate

Biomass reaction Viral biomass objective function of coronavirus 2019-nCoV: 25.7663 H2O + 26.1787 ATP + 0.252446 CTP + 0.252446 GTP + 0.412362 UTP + 0.514229 L-Alanine + 0.363684 L-Arginine + 0.359394 L-Asparagine + 0.278269 L-Aspartate + 0.10279 L-Cysteine + 0.209916 L-Glutamate + 0.309193 L-Glutamine + 0.490975 Glycine + 0.101178 L-Histidine + 0.402168 L-Isoleucine + 0.686228 L-Leucine + 0.324956 L-Lysine + 0.102023 L-Methionine + 0.298689 L-Phenylalanine + 0.280492 L-Proline + 0.496977 L-Serine + 0.447188 L-Threonine + 0.120643 L-Tryptophan + 0.235005 L-Tyrosine + 0.317586 L-Valine => 25.7663 ADP + 25.7663 H+ + 25.7663 Phosphate + 0.664785 Diphosphate + 0.0384 Phosphatidylcholine (homo sapiens) + 0.014566 Phosphatidylethanolamine (homo sapiens) + 0.006621 Phosphatidylinositol (homo sapiens) + 0.001986 Phosphatidylserine (homo sapiens) + 1.2e-05 Chsterol c + 0.001986 Sphingomyelin (homo sapiens)